One subsystem of Path2Models BMID000000142317, a genome-scale metabolic model of Corynebacterium urealyticum DSM 7111: 5 reactions and 1 gene.
The model assigns no subsystems; reactions are grouped by the KEGG pathway of their KEGG reaction, so a group may be only a fragment of its pathway. Arrows are two-way because the pipeline did not curate directions.

- neurosporene <-> beta-zeacarotene in the intracellular. carotenoid beta-end group lyase (decyclizing) (EC 5.5.1.-, 5.5.1.19), encoded by CU7111_0996.
- beta-zeacarotene <-> 7,8-Dihydro-beta-carotene in the intracellular. carotenoid beta-end group lyase (decyclizing) (EC 5.5.1.19), encoded by CU7111_0996.
- all-trans-beta-carotene <-> gamma-carotene in the intracellular. carotenoid beta-end group lyase (decyclizing) (EC 5.5.1.19), encoded by CU7111_0996.
- lycopene <-> gamma-carotene in the intracellular. carotenoid beta-end group lyase (decyclizing) (EC 5.5.1.19), encoded by CU7111_0996.
- delta-carotene <-> alpha-carotene in the intracellular. carotenoid beta-end group lyase (decyclizing) (EC 5.5.1.-, 5.5.1.19), encoded by CU7111_0996.

Subsystem: Carotenoid biosynthesis